Murein Recycling in an organism or community that the file does not name
Subsystem of A_ory_gurobi (Anna-cell/mimeco), a genome-scale metabolic model of an organism or community that the file does not name. It holds 19 reactions and 16 genes.
The model file names no subsystems; reactions are grouped by the subsystem or pathway that their identifiers have in BiGG, VMH, KEGG or MetaCyc, so a group may be only a fragment of its pathway.

1. L-alanyl-gamma-L-glutamate peptidase, EC 3.4.13.18
   L-alanine-L-glutamate + H2O -> L-Alanine + L-Glutamate  (cytosol)
   Genes: WP_035354254.1

2. Murein D,D-endopeptidase (murein4px4px4p) (periplasm)
   H2O + Three disacharide linked murein units (tetrapeptide crosslinked tetrapeptide (A2pm->D-ala) & tetrapeptide corsslinked tetrapeptide (A2pm->D-ala)) (middle of chain) -> Three disacharide linked murein units (tetrapeptide crosslinked tetrapeptide (A2pm->D-ala), one uncrosslinked tetrapaptide) (middle of chain)  (periplasm)

3. Murein lytic transglycosylase (murein4px4p4p) (periplasm)
   Three disacharide linked murein units (tetrapeptide crosslinked tetrapeptide (A2pm->D-ala), one uncrosslinked tetrapaptide) (middle of chain) -> N-Acetyl-D-glucosamine(anhydrous)N-Acetylmuramyl-tetrapeptide + Two disacharide linked murein units, tetrapeptide corsslinked tetrapeptide (A2pm->D-ala) (middle of chain)  (periplasm)
   Genes: WP_063353532.1 or WP_081938981.1 or WP_086898669.1 or WP_089178913.1 or WP_089178929.1 or WP_089178945.1

4. N-Acetyl-D-glucosamine(anhydrous)N-Acetylmuramyl-tetrapeptide amidase (periplasm)
   N-Acetyl-D-glucosamine(anhydrous)N-Acetylmuramyl-tetrapeptide + H2O -> L-alanine-D-glutamate-meso-2,6-diaminoheptanedioate-D-alanine + N-Acetyl-D-glucosamine(anhydrous)N-Acetylmuramic acid  (periplasm)
   Genes: WP_089179383.1

5. Tetrapeptide (LalaDgluMdapDala) transport via ABC system (periplasm)
   L-alanine-D-glutamate-meso-2,6-diaminoheptanedioate-D-alanine [periplasm] + ATP [cytosol] + H2O [cytosol] -> L-alanine-D-glutamate-meso-2,6-diaminoheptanedioate-D-alanine [cytosol] + ADP [cytosol] + H+ [cytosol] + Phosphate [cytosol]
   Genes: WP_089178974.1 or (WP_089179141.1 and WP_089179142.1)

6. UDP-N-acetylmuramate:L-alanyl-gamma-D-glutamyl-meso-diaminopimelate-D-alanine ligase
   L-alanine-D-glutamate-meso-2,6-diaminoheptanedioate-D-alanine + ATP + UDP-N-acetylmuramate -> ADP + H+ + Phosphate + UDP-N-acetylmuramoyl-L-alanyl-D-gamma-glutamyl-meso-2,6-diaminopimelate-D-alanine  (cytosol)

7. UDP-N-acetylmuramoyl-L-alanyl-D-gamma-glutamyl-meso-2,6-diaminopimelate-D-alanine L,D-carboxypeptidase
   H2O + UDP-N-acetylmuramoyl-L-alanyl-D-gamma-glutamyl-meso-2,6-diaminopimelate-D-alanine -> D-Alanine + UDP-N-acetylmuramoyl-L-alanyl-D-gamma-glutamyl-meso-2,6-diaminopimelate  (cytosol)

8. GlcNAc-anhMurNAc transport in via proton symport (periplasm)
   N-Acetyl-D-glucosamine(anhydrous)N-Acetylmuramic acid [periplasm] + H+ [periplasm] -> N-Acetyl-D-glucosamine(anhydrous)N-Acetylmuramic acid [cytosol] + H+ [cytosol]

9. N-Acetyl-D-glucosamine(anhydrous)N-Acetylmuramyl beta -1,4-N-acetylglucosaminidase
   N-Acetyl-D-glucosamine(anhydrous)N-Acetylmuramic acid + H2O -> N-Acetyl-D-glucosamine + 1,6-anhydrous-N-Acetylmuramate  (cytosol)

10. N-acetylglucosamine kinase, EC 2.7.1.59
   N-Acetyl-D-glucosamine + ATP -> N-Acetyl-D-glucosamine 6-phosphate + ADP + H+  (cytosol)
   Genes: WP_089178588.1

11. 1,6-anhydrous-N-Acetylmuramate kinase
   1,6-anhydrous-N-Acetylmuramate + ATP + H2O -> N-acetylmuramate 6-phosphate + ADP + H+  (cytosol)
   Genes: WP_089179512.1

12. Murein D,D-endopeptidase (murein4px4p) (periplasm)
   H2O + Two disacharide linked murein units, tetrapeptide corsslinked tetrapeptide (A2pm->D-ala) (middle of chain) -> Two linked disacharide tetrapeptide murein units (uncrosslinked, middle of chain)  (periplasm)

13. Murein lytic transglycosylase (murein4p4p) (periplasm)
   Two linked disacharide tetrapeptide murein units (uncrosslinked, middle of chain) -> 2 N-Acetyl-D-glucosamine(anhydrous)N-Acetylmuramyl-tetrapeptide  (periplasm)
   Genes: WP_063353532.1 or WP_081938981.1 or WP_086898669.1 or WP_089178913.1 or WP_089178929.1 or WP_089178945.1

14. Murein L,D-endopeptidase (murein5px3p) (periplasm)
   H2O + Two disacharide linked murein units, pentapeptide corsslinked tripeptide (A2pm->A2pm) (middle of chain) -> Two linked disacharide pentapeptide and tripeptide murein units (uncrosslinked, middle of chain)  (periplasm)
   Genes: WP_089178440.1 or WP_089178851.1 or WP_238331248.1

15. Murein lytic transglycosylase (murein4p3p) (periplasm)
   Two linked disacharide tetrapeptide and tripeptide murein units (uncrosslinked, middle of chain) -> N-Acetyl-D-glucosamine(anhydrous)N-Acetylmuramyl-tripeptide + N-Acetyl-D-glucosamine(anhydrous)N-Acetylmuramyl-tetrapeptide  (periplasm)
   Genes: WP_063353532.1 or WP_081938981.1 or WP_086898669.1 or WP_089178913.1 or WP_089178929.1 or WP_089178945.1

16. N-Acetyl-D-glucosamine(anhydrous)N-Acetylmuramyl-tripeptide amidase (periplasm)
   N-Acetyl-D-glucosamine(anhydrous)N-Acetylmuramyl-tripeptide + H2O -> L-alanine-D-glutamate-meso-2,6-diaminoheptanedioate + N-Acetyl-D-glucosamine(anhydrous)N-Acetylmuramic acid  (periplasm)
   Genes: WP_089179383.1

17. Tripeptide (LalaDgluMdap) transport via ABC system (periplasm)
   L-alanine-D-glutamate-meso-2,6-diaminoheptanedioate [periplasm] + ATP [cytosol] + H2O [cytosol] -> L-alanine-D-glutamate-meso-2,6-diaminoheptanedioate [cytosol] + ADP [cytosol] + H+ [cytosol] + Phosphate [cytosol]
   Genes: WP_089178974.1 or (WP_089179141.1 and WP_089179142.1)

18. UDP-N-acetylmuramate:L-alanyl-gamma-D-glutamyl-meso-diaminopimelate ligase
   L-alanine-D-glutamate-meso-2,6-diaminoheptanedioate + ATP + UDP-N-acetylmuramate -> ADP + H+ + Phosphate + UDP-N-acetylmuramoyl-L-alanyl-D-gamma-glutamyl-meso-2,6-diaminopimelate  (cytosol)

19. Murein lytic transglycosylase (murein3p3p) (periplasm)
   Two linked disacharide tripeptide murein units (uncrosslinked, middle of chain) -> 2 N-Acetyl-D-glucosamine(anhydrous)N-Acetylmuramyl-tripeptide  (periplasm)
   Genes: WP_063353532.1 or WP_081938981.1 or WP_086898669.1 or WP_089178913.1 or WP_089178929.1 or WP_089178945.1

Genes: WP_089178974.1, WP_089179141.1, WP_089179142.1, WP_089178588.1, WP_089179383.1, WP_089179512.1, WP_035354254.1, WP_089178440.1, WP_089178851.1, WP_238331248.1, WP_063353532.1, WP_081938981.1, WP_086898669.1, WP_089178913.1, WP_089178929.1, WP_089178945.1